# Cardiolipin Biosynthesis CL(10:0/18:0/18:2(9Z,11Z)/25:0) (SMP0178615, PW180307)

Organism: Homo sapiens
Category: Metabolite Pathway / Metabolic

## Summary
Cardiolipin (CL) is an important component of the inner mitochondrial membrane where it constitutes about 20% of the total lipid composition. It is essential for the optimal function of numerous enzymes that are involved in mitochondrial energy metabolism (Wikipedia). Cardiolipin biosynthesis occurs mainly in the mitochondria, but there also exists an alternative synthesis route for CDP-diacylglycerol that takes place in the endoplasmic reticulum. This second route may supplement this pathway. All membrane-localized enzymes are coloured dark green in the image. First, dihydroxyacetone phosphate (or glycerone phosphate) from glycolysis is used by the cytosolic enzyme glycerol-3-phosphate dehydrogenase [NAD(+)] to synthesize sn-glycerol 3-phosphate. Second, the mitochondrial outer membrane enzyme glycerol-3-phosphate acyltransferase esterifies an acyl-group to the sn-1 position of sn-glycerol 3-phosphate to form 1-acyl-sn-glycerol 3-phosphate (lysophosphatidic acid or LPA). Third, the enzyme 1-acyl-sn-glycerol-3-phosphate acyltransferase converts LPA into phosphatidic acid (PA or 1,2-diacyl-sn-glycerol 3-phosphate) by esterifying an acyl-group to the sn-2 position of the glycerol backbone. PA is then transferred to the inner mitochondrial membrane to continue cardiolipin synthesis. Fourth, magnesium-dependent phosphatidate cytidylyltransferase catalyzes the conversion of PA into CDP-diacylglycerol. Fifth, CDP-diacylglycerol--glycerol-3-phosphate 3-phosphatidyltransferase synthesizes phosphatidylglycerophosphate (PGP). Sixth, phosphatidylglycerophosphatase and protein-tyrosine phosphatase dephosphorylates PGP to form phosphatidylglycerol (PG). Last, cardiolipin synthase catalyzes the synthesis of cardiolipin by transferring a phosphatidyl group from a second CDP-diacylglycerol to PG. It requires a divalent metal cation cofactor.

## References
PMID 16678169, PMID 21173190, PMID 22409430, PMID 16460752, PMID 24549054, PMID 7772607, PMID 14702039, PMID 17974005